Heme synthesis in Lactobacillus gasseri SJ 9E US
Subsystem of AGORA2 Lactobacillus gasseri SJ 9E US, a genome-scale metabolic model of Lactobacillus gasseri SJ 9E US, version 2.01. It holds 6 reactions.
Reactions are grouped by the subsystem they have in other AGORA2 strains.

reaction | equation | compartment | EC | gene rule | PMID
FCLTc: Ferrochelatase, Cytosol | Fe2+ + Protoporphyrin => 2 H+ + Protoheme | cytoplasm | - | - | -
G1SAT: glutamate-1-semialdehyde aminotransferase | L-Glutamate 1-semialdehyde <=> 5-Amino-4-oxopentanoate | cytoplasm | 5.4.3.8 | - | -
PPBNGS: Porphobilinogen Synthase | 2 5-Amino-4-oxopentanoate => 2 H2O + H+ + Porphobilinogen | cytoplasm | 4.2.1.24 | - | -
HMBS: Hydroxymethylbilane Synthase | H2O + 4 Porphobilinogen => Hydroxymethylbilane + 4 Ammonium | cytoplasm | 2.5.1.61, 4.3.1.8 | - | -
UPP3S: Uroporphyrinogen-Iii Synthase | Hydroxymethylbilane => H2O + Uroporphyrinogen III | cytoplasm | 4.2.1.75 | - | -
UPPDC1: Uroporphyrinogen Decarboxylase (Uroporphyrinogen Iii) | 4 H+ + Uroporphyrinogen III => 4 CO2 + Coproporphyrinogen III | cytoplasm | 4.1.1.37 | - | -